Tryptophan metabolism in Lactobacillus delbrueckii subsp. lactis DSM 20072
Subsystem of Lactobacillus delbrueckii subsp. lactis DSM 20072 strain DSM 20072 (Tjmoutinho/Lactobacillus), a genome-scale metabolic model of Lactobacillus delbrueckii subsp. lactis DSM 20072. It holds 5 reactions and 2 genes.
The model file names no subsystems; reactions are grouped by the subsystem or pathway that their identifiers have in BiGG, VMH, KEGG or MetaCyc, so a group may be only a fragment of its pathway.

1. 5-Hydroxykynurenamine decarboxy-lyase (rxn03360_c), EC 4.1.1.28
   CO2 + 5-Hydroxykynurenamine <-> H+ + 5-Hydroxykynurenine  (cytosol)
   Genes: 888027_._7_._peg_._1399

2. L-Tryptophan decarboxy-lyase (rxn00484_c), EC 4.1.1.105, 4.1.1.28
   L-Tryptophan + H+ -> CO2 + Tryptamine  (cytosol)
   Genes: 888027_._7_._peg_._1399

3. rxn03366 (rxn03366_c), EC 1.2.1.-
   H2O + NADP + 5-(2'-Formylethyl)-4,6-dihydroxypicolinate <-> NADPH + 2 H+ + 5-(2'-Carboxyethyl)-4,6-dihydroxypicolinate  (cytosol)
   Genes: 888027_._7_._peg_._595

4. rxn03365 (rxn03365_c), EC 1.2.1.-
   H2O + NAD + 5-(2'-Formylethyl)-4,6-dihydroxypicolinate <-> NADH + 2 H+ + 5-(2'-Carboxyethyl)-4,6-dihydroxypicolinate  (cytosol)
   Genes: 888027_._7_._peg_._595

5. 5-Hydroxy-L-tryptophan decarboxy-lyase (rxn01948_c), EC 4.1.1.28
   H+ + 5-Hydroxy-L-tryptophan <-> CO2 + Serotonin  (cytosol)
   Genes: 888027_._7_._peg_._1399